One subsystem of Lactobacillus buchneri CD034 (Tjmoutinho/Lactobacillus), a genome-scale metabolic model of Lentilactobacillus buchneri subsp. silagei CD034: 3 reactions and 3 genes.
The model file names no subsystems; reactions are grouped by the subsystem or pathway that their identifiers have in BiGG, VMH, KEGG or MetaCyc, so a group may be only a fragment of its pathway.

- NAD + BDOH ⇌ NADH + H+ + ACTN in the cytosol. (R,R)-Butane-2,3-diol:NAD+ oxidoreductase (EC 1.1.1.4), encoded by 1071400_._3_._peg_._2370 or 1071400_._3_._peg_._460.
- ACTN ⇌ (S)-Acetoin in the cytosol. (R)-Acetoin racemase (EC 5.1.2.4), encoded by 1071400_._3_._peg_._1219.
- NAD + ACTN ⇌ NADH + H+ + DTYL in the cytosol. Acetoin:NAD+ oxidoreductase (EC 1.1.1.-, 1.1.1.304, 1.1.1.5), encoded by 1071400_._3_._peg_._2370 or 1071400_._3_._peg_._460.

Genes: 1071400_._3_._peg_._2370, 1071400_._3_._peg_._460, 1071400_._3_._peg_._1219

Subsystem: Butanoate metabolism